Pathway: Biosynthesis of secondary metabolites - Desulforamulus ferrireducens (part 2 of 2)
KEGG pathway dfg01110
Organism: Desulforamulus ferrireducens (Prokaryotes > Bacteria > Clostridia > Desulforamulus)
The steps and any description are KEGG's general ones. This genome's genes are matched to them by orthology.

## Further reactions
  Indoleglycerol phosphate <=> Indole. Indoleglycerol phosphate <=> Indole + D-Glyceraldehyde 3-phosphate (R02340, EC 4.2.1.20). Catalysed by tryptophan synthase alpha chain: B0537_11945; tryptophan synthase beta chain: B0537_11950, B0537_12540.
  L-Methionine <=> S-Adenosyl-L-methionine. Orthophosphate + Diphosphate + S-Adenosyl-L-methionine <=> ATP + L-Methionine + H2O (R00177, EC 2.5.1.6). Catalysed by S-adenosylmethionine synthetase: B0537_15360.
  (S)-Malate <=> Oxaloacetate. (S)-Malate + NAD+ <=> Oxaloacetate + NADH + H+ (R00342, EC 1.1.1.37). Catalysed by malate dehydrogenase: B0537_09220.
  L-Arogenate <=> L-Phenylalanine. L-Arogenate <=> L-Phenylalanine + H2O + CO2 (R00691, EC 4.2.1.51). Catalysed by prephenate dehydratase: B0537_04955.
  L-Glutamate + L-Cysteine => gamma-L-Glutamyl-L-cysteine. ATP + L-Glutamate + L-Cysteine <=> ADP + Orthophosphate + gamma-L-Glutamyl-L-cysteine (R00894, EC 6.3.2.2). Catalysed by glutamate---cysteine ligase: B0537_09965.
  trans,trans-Farnesyl diphosphate <=> di-trans,poly-cis-Undecaprenyl diphosphate. trans,trans-Farnesyl diphosphate + 8 Isopentenyl diphosphate <=> di-trans,poly-cis-Undecaprenyl diphosphate + 8 Diphosphate (R06447, EC 2.5.1.31). Catalysed by undecaprenyl diphosphate synthase: B0537_07125, B0537_09780.
  trans,trans-Farnesyl diphosphate <=> all-trans-Heptaprenyl diphosphate. trans,trans-Farnesyl diphosphate + 4 Isopentenyl diphosphate <=> all-trans-Heptaprenyl diphosphate + 4 Diphosphate (R09247, EC 2.5.1.30). Catalysed by heptaprenyl diphosphate synthase component 2: B0537_10775.
  trans,trans-Farnesyl diphosphate <=> all-trans-Octaprenyl diphosphate. trans,trans-Farnesyl diphosphate + 5 Isopentenyl diphosphate <=> all-trans-Octaprenyl diphosphate + 5 Diphosphate (R09248, EC 2.5.1.90). Catalysed by octaprenyl-diphosphate synthase: B0537_11040.
  Acyl-carrier protein + Malonyl-CoA <=> Malonyl-[acyl-carrier protein]. Malonyl-CoA + Acyl-carrier protein <=> CoA + Malonyl-[acyl-carrier protein] (R01626, EC 2.3.1.39). Catalysed by [acyl-carrier-protein] S-malonyltransferase: B0537_10365.
  Acetyl-CoA <=> Malonyl-CoA. ATP + Acetyl-CoA + HCO3- <=> ADP + Orthophosphate + Malonyl-CoA (R00742, EC 6.4.1.2). Catalysed by acetyl-CoA carboxylase, biotin carboxylase subunit: B0537_05015; acetyl-CoA carboxylase carboxyl transferase subunit alpha: B0537_12005; acetyl-CoA carboxylase carboxyl transferase subunit beta: B0537_12010.
  Acetate <=> Acetyl-CoA. ATP + Acetate + CoA <=> AMP + Diphosphate + Acetyl-CoA (R00235, EC 6.2.1.1). Catalysed by acetyl-CoA synthetase: B0537_00900, B0537_02535, B0537_14275.
  Malonyl-CoA <=> Dodecanoyl-[acyl-carrier protein]. Malonyl-CoA + Acetyl-CoA <=> Dodecanoyl-[acyl-carrier protein] (R11671). Catalysed by 3-oxoacyl-[acyl-carrier protein] reductase: B0537_10360; [acyl-carrier-protein] S-malonyltransferase: B0537_10365.
  L-Aspartate <=> Oxaloacetate. L-Aspartate + 2-Oxoglutarate <=> Oxaloacetate + L-Glutamate (R00355, EC 2.6.1.1). Catalysed by aspartate aminotransferase: B0537_08090; aspartate aminotransferase: B0537_05490.
  Oxaloacetate <=> Phosphoenolpyruvate. ATP + Oxaloacetate <=> ADP + Phosphoenolpyruvate + CO2 (R00341, EC 4.1.1.49). Catalysed by phosphoenolpyruvate carboxykinase (ATP): B0537_09240.
  Pyruvate <=> Phosphoenolpyruvate. ATP + Pyruvate <=> ADP + Phosphoenolpyruvate (R00200, EC 2.7.1.40). Catalysed by pyruvate kinase: B0537_08675, B0537_11995.
  Pyruvate <=> Acetyl-CoA. Pyruvate + CoA + NAD+ <=> Acetyl-CoA + CO2 + NADH + H+ (R00209, EC 1.2.1.104). Catalysed by dihydrolipoyl dehydrogenase: B0537_02455, B0537_02915.
  Pyruvate <=> Acetyl-CoA. 2 Reduced ferredoxin + Acetyl-CoA + CO2 + 2 H+ <=> 2 Oxidized ferredoxin + Pyruvate + CoA (R01196, EC 1.2.7.1, 1.2.7.11). Catalysed by 2-oxoglutarate/2-oxoacid ferredoxin oxidoreductase subunit alpha: B0537_01015, B0537_05155, B0537_08310; 2-oxoglutarate/2-oxoacid ferredoxin oxidoreductase subunit beta: B0537_01020, B0537_05160, B0537_08315; pyruvate-ferredoxin/flavodoxin oxidoreductase: B0537_00905.
  (S)-4-Hydroxymandelate <=> 4-Hydroxyphenylglyoxylate. (S)-4-Hydroxymandelate + Oxygen <=> 4-Hydroxyphenylglyoxylate + Hydrogen peroxide (R06633, EC 1.1.3.46). Catalysed by 4-hydroxymandelate oxidase: B0537_05970.
  L-Tyrosine <=> 3-(4-Hydroxyphenyl)pyruvate. L-Tyrosine + 2-Oxoglutarate <=> 3-(4-Hydroxyphenyl)pyruvate + L-Glutamate (R00734, EC 2.6.1.1, 2.6.1.9). Catalysed by aspartate aminotransferase: B0537_08090; histidinol-phosphate aminotransferase: B0537_12215; aspartate aminotransferase: B0537_05490.
  Dimethylallyl diphosphate <=> tRNA containing 6-isopentenyladenosine. Dimethylallyl diphosphate + tRNA adenine <=> Diphosphate + tRNA containing 6-isopentenyladenosine (R01122, EC 2.5.1.75). Catalysed by tRNA dimethylallyltransferase: B0537_09310.
  Chorismate <=> 3-[(1-Carboxyvinyl)oxy]benzoate. Chorismate <=> 3-[(1-Carboxyvinyl)oxy]benzoate + H2O (R10666, EC 4.2.1.151). Catalysed by chorismate dehydratase: B0537_11035.
  2-Oxoglutarate <=> Succinyl-CoA. 2 Reduced ferredoxin + Succinyl-CoA + CO2 + 2 H+ <=> 2 Oxidized ferredoxin + 2-Oxoglutarate + CoA (R01197, EC 1.2.7.11, 1.2.7.3). Catalysed by 2-oxoglutarate/2-oxoacid ferredoxin oxidoreductase subunit alpha: B0537_01015, B0537_05155, B0537_08310; 2-oxoglutarate/2-oxoacid ferredoxin oxidoreductase subunit beta: B0537_01020, B0537_05160, B0537_08315; 2-oxoglutarate ferredoxin oxidoreductase subunit delta: B0537_01030, B0537_05150, B0537_08305; 2-oxoglutarate ferredoxin oxidoreductase subunit gamma: B0537_01025, B0537_05165, B0537_08320.
  2-Oxoglutarate <=> Succinyl-CoA. 2-Oxoglutarate + CoA + NAD+ <=> Succinyl-CoA + CO2 + NADH + H+ (R08549, EC 1.2.1.105). Catalysed by dihydrolipoyl dehydrogenase: B0537_02455, B0537_02915.
  L-Glutamate <=> 2-Oxoglutarate. 2 L-Glutamate + NADP+ <=> L-Glutamine + 2-Oxoglutarate + NADPH + H+ (R00114, EC 1.4.1.13). Catalysed by glutamate synthase (NADPH) large chain: B0537_09030; glutamate synthase (NADPH) small chain: B0537_03575, B0537_05045, B0537_09035.
  L-Glutamate <=> L-Glutamyl 5-phosphate. ATP + L-Glutamate <=> ADP + L-Glutamyl 5-phosphate (R00239, EC 2.7.2.11). Catalysed by glutamate 5-kinase: B0537_05610.
  L-Glutamate <=> N-Acetyl-L-glutamate. Acetyl-CoA + L-Glutamate <=> CoA + N-Acetyl-L-glutamate (R00259, EC 2.3.1.1). Catalysed by amino-acid N-acetyltransferase: B0537_14425; glutamate N-acetyltransferase / amino-acid N-acetyltransferase: B0537_02180.
  N-Acetyl-L-glutamate <=> N-Acetyl-L-glutamate 5-phosphate. ATP + N-Acetyl-L-glutamate <=> ADP + N-Acetyl-L-glutamate 5-phosphate (R02649, EC 2.7.2.8). Catalysed by acetylglutamate kinase: B0537_02185.
  3-Phospho-D-glycerate <=> 3-Phospho-D-glyceroyl phosphate. ATP + 3-Phospho-D-glycerate <=> ADP + 3-Phospho-D-glyceroyl phosphate (R01512, EC 2.7.2.3). Catalysed by phosphoglycerate kinase: B0537_08690, B0537_15140.
  3-Phospho-D-glycerate <=> 3-Phosphonooxypyruvate. 3-Phospho-D-glycerate + NAD+ <=> 3-Phosphonooxypyruvate + NADH + H+ (R01513, EC 1.1.1.95). Catalysed by D-3-phosphoglycerate dehydrogenase / 2-oxoglutarate reductase: B0537_00740.
  L-Serine <=> Pyruvate. L-Serine <=> Pyruvate + Ammonia (R00220, EC 4.3.1.17, 4.3.1.19). Catalysed by L-serine dehydratase: B0537_05930, B0537_05935; threonine dehydratase: B0537_01245, B0537_04400.
  L-Serine <=> O-Phospho-L-serine. O-Phospho-L-serine + H2O <=> L-Serine + Orthophosphate (R00582, EC 3.1.3.3). Catalysed by phosphoserine phosphatase: B0537_09440.
  L-Homocysteine <=> L-Methionine. 5-Methyltetrahydrofolate + L-Homocysteine <=> Tetrahydrofolate + L-Methionine (R00946, EC 2.1.1.13). Catalysed by 5-methyltetrahydrofolate--homocysteine methyltransferase: B0537_11080.
  2-(2'-Methylthio)ethylmalic acid <=> 3-(2'-Methylthio)ethylmalic acid (R08620, EC 4.2.1.170). Catalysed by 3-isopropylmalate/(R)-2-methylmalate dehydratase large subunit: B0537_02255, B0537_12130.
  2-Oxo-5-methylthiopentanoic acid <=> Homomethionine. 2-Oxo-5-methylthiopentanoic acid + L-Amino acid <=> Homomethionine + 2-Oxo acid (R08622, EC 2.6.1.-). Catalysed by branched-chain amino acid aminotransferase: B0537_10620.
  D-Glycerate <=> 2-Phospho-D-glycerate. D-Glycerate + ATP <=> 2-Phospho-D-glycerate + ADP (R08572, EC 2.7.1.165). Catalysed by glycerate 2-kinase: B0537_01600.
  2-Phospho-D-glycerate <=> Phosphoenolpyruvate. 2-Phospho-D-glycerate <=> Phosphoenolpyruvate + H2O (R00658, EC 4.2.1.11). Catalysed by enolase 1/2/3: B0537_08705, B0537_15125.
  2-Phospho-D-glycerate <=> 3-Phospho-D-glycerate (R01518, EC 5.4.2.12). Catalysed by 2,3-bisphosphoglycerate-independent phosphoglycerate mutase: B0537_08700, B0537_15130.
  Ammonia <=> L-Glutamine. L-Glutamine + H2O <=> L-Glutamate + Ammonia (R00256, EC 3.5.1.2, 6.3.5.5). Catalysed by carbamoyl-phosphate synthase large subunit: B0537_00790, B0537_02195, B0537_08015; carbamoyl-phosphate synthase small subunit: B0537_08010; phosphoribosylformylglycinamidine synthase subunit PurQ / glutaminase: B0537_12270.
  L-Proline <=> (S)-1-Pyrroline-5-carboxylate. L-Proline + NAD+ <=> (S)-1-Pyrroline-5-carboxylate + NADH + H+ (R01248, EC 1.5.1.2). Catalysed by pyrroline-5-carboxylate reductase: B0537_05600.
  L-Proline <=> (S)-1-Pyrroline-5-carboxylate. L-Proline + NADP+ <=> (S)-1-Pyrroline-5-carboxylate + NADPH + H+ (R01251, EC 1.5.1.2). Catalysed by pyrroline-5-carboxylate reductase: B0537_05600.
  ATP + Glycerol <=> ADP + sn-Glycerol 3-phosphate (R00847, EC 2.7.1.30). Catalysed by glycerol kinase: B0537_07050, B0537_08655.
  CDP-diacylglycerol <=> Phosphatidylserine. CDP-diacylglycerol + L-Serine <=> CMP + Phosphatidylserine (R01800, EC 2.7.8.8). Catalysed by CDP-diacylglycerol---serine O-phosphatidyltransferase: B0537_08485.
  Phosphatidylserine <=> Phosphatidylethanolamine. Phosphatidylserine <=> Phosphatidylethanolamine + CO2 (R02055, EC 4.1.1.65). Catalysed by phosphatidylserine decarboxylase: B0537_03150.
  Phosphatidate <=> CDP-diacylglycerol. CTP + Phosphatidate <=> Diphosphate + CDP-diacylglycerol (R01799, EC 2.7.7.41). Catalysed by phosphatidate cytidylyltransferase: B0537_09775.
  Phosphatidate <=> 1-Acyl-sn-glycerol 3-phosphate. Phosphatidate + CoA <=> 1-Acyl-sn-glycerol 3-phosphate + Acyl-CoA (R02241, EC 2.3.1.51). Catalysed by 1-acyl-sn-glycerol-3-phosphate acyltransferase: B0537_05515.
  Phosphatidylcholine <=> 1,2-Diacyl-sn-glycerol. Phosphatidylcholine + H2O <=> 1,2-Diacyl-sn-glycerol + Choline phosphate (R01312, EC 3.1.4.3). Catalysed by phospholipase C: B0537_14010.
  Phosphatidylethanolamine <=> 1,2-Diacyl-sn-glycerol. Phosphatidylethanolamine + H2O <=> 1,2-Diacyl-sn-glycerol + Ethanolamine phosphate (R02052, EC 3.1.4.3). Catalysed by phospholipase C: B0537_14010.
  ADP <=> ATP. ATP + NDP <=> ADP + Nucleoside triphosphate (R00331, EC 2.7.4.6). Catalysed by nucleoside-diphosphate kinase: B0537_01395, B0537_08625.
  L-Glutamate 5-semialdehyde <=> L-Glutamyl 5-phosphate. L-Glutamate 5-semialdehyde + Orthophosphate + NADP+ <=> L-Glutamyl 5-phosphate + NADPH + H+ (R03313, EC 1.2.1.41). Catalysed by glutamate-5-semialdehyde dehydrogenase: B0537_05605.
  N-Acetyl-L-glutamate 5-semialdehyde <=> N-Acetyl-L-glutamate 5-phosphate. N-Acetyl-L-glutamate 5-semialdehyde + Orthophosphate + NADP+ <=> N-Acetyl-L-glutamate 5-phosphate + NADPH + H+ (R03443, EC 1.2.1.38). Catalysed by N-acetyl-gamma-glutamyl-phosphate reductase: B0537_02175.
  S-Adenosylmethioninamine + Putrescine <=> Spermidine. S-Adenosylmethioninamine + Putrescine <=> 5'-Methylthioadenosine + Spermidine (R01920, EC 2.5.1.16). Catalysed by spermidine synthase: B0537_03360.
  sn-Glycerol 3-phosphate <=> Glycerone phosphate. sn-Glycerol 3-phosphate + NAD+ <=> Glycerone phosphate + NADH + H+ (R00842, EC 1.1.1.94). Catalysed by glycerol-3-phosphate dehydrogenase (NAD(P)+): B0537_05560.
  sn-Glycerol 3-phosphate <=> Glycerone phosphate. sn-Glycerol 3-phosphate + NADP+ <=> Glycerone phosphate + NADPH + H+ (R00844, EC 1.1.1.94). Catalysed by glycerol-3-phosphate dehydrogenase (NAD(P)+): B0537_05560.
  sn-Glycerol 3-phosphate <=> Glycerone phosphate. sn-Glycerol 3-phosphate + FAD <=> Glycerone phosphate + FADH2 (R00848, EC 1.1.5.3). Catalysed by glycerol-3-phosphate dehydrogenase: B0537_07055, B0537_08660; glycerol-3-phosphate dehydrogenase subunit B: B0537_07060, B0537_08665; glycerol-3-phosphate dehydrogenase subunit C: B0537_07065, B0537_08670.
  sn-Glycerol 3-phosphate <=> 1-Acyl-sn-glycerol 3-phosphate. Acyl phosphate + sn-Glycerol 3-phosphate <=> 1-Acyl-sn-glycerol 3-phosphate + Orthophosphate (R12241, EC 2.3.1.275). Catalysed by acyl phosphate:glycerol-3-phosphate acyltransferase: B0537_05555.
  D-Ribulose 5-phosphate <=> D-Xylulose 5-phosphate (R01529, EC 5.1.3.1). Catalysed by ribulose-phosphate 3-epimerase: B0537_08190.
  2-Polyprenyl-6-methoxy-1,4-benzoquinone <=> 2-Polyprenyl-3-methyl-6-methoxy-1,4-benzoquinone. 2-Polyprenyl-6-methoxy-1,4-benzoquinone + S-Adenosyl-L-methionine <=> 2-Polyprenyl-3-methyl-6-methoxy-1,4-benzoquinone + S-Adenosyl-L-homocysteine (R08774). Catalysed by demethylmenaquinone methyltransferase / 2-methoxy-6-polyprenyl-1,4-benzoquinol methylase: B0537_09155.
  D-Fructose 6-phosphate <=> D-Fructose 1,6-bisphosphate. ATP + D-Fructose 6-phosphate <=> ADP + D-Fructose 1,6-bisphosphate (R00756, EC 2.7.1.11). Catalysed by 6-phosphofructokinase 1: B0537_12000; ATP-dependent phosphofructokinase / diphosphate-dependent phosphofructokinase: B0537_08790.
  D-Fructose 1,6-bisphosphate <=> Glycerone phosphate + D-Glyceraldehyde 3-phosphate (R01068, EC 4.1.2.13). Catalysed by fructose-bisphosphate aldolase, class II: B0537_15790.
  D-Glyceraldehyde 3-phosphate <=> Glycerone phosphate (R01015, EC 5.3.1.1). Catalysed by triosephosphate isomerase (TIM): B0537_08695, B0537_15135.
  D-Glyceraldehyde 3-phosphate <=> 3-Phospho-D-glyceroyl phosphate. D-Glyceraldehyde 3-phosphate + Orthophosphate + NAD+ <=> 3-Phospho-D-glyceroyl phosphate + NADH + H+ (R01061, EC 1.2.1.12). Catalysed by glyceraldehyde 3-phosphate dehydrogenase (phosphorylating): B0537_01480, B0537_08685, B0537_15145.
  D-Glyceraldehyde 3-phosphate + D-Fructose 6-phosphate <=> D-Erythrose 4-phosphate + D-Xylulose 5-phosphate. D-Fructose 6-phosphate + D-Glyceraldehyde 3-phosphate <=> D-Erythrose 4-phosphate + D-Xylulose 5-phosphate (R01067, EC 2.2.1.1). Catalysed by transketolase: B0537_15290, B0537_15295.
  D-Glyceraldehyde 3-phosphate + Sedoheptulose 7-phosphate <=> D-Xylulose 5-phosphate + D-Ribose 5-phosphate. Sedoheptulose 7-phosphate + D-Glyceraldehyde 3-phosphate <=> D-Ribose 5-phosphate + D-Xylulose 5-phosphate (R01641, EC 2.2.1.1). Catalysed by transketolase: B0537_15290, B0537_15295.
  D-Ribose 5-phosphate <=> 5-Phospho-alpha-D-ribose 1-diphosphate. ATP + D-Ribose 5-phosphate <=> AMP + 5-Phospho-alpha-D-ribose 1-diphosphate (R01049, EC 2.7.6.1). Catalysed by ribose-phosphate pyrophosphokinase: B0537_01260.
  D-Ribose 5-phosphate <=> D-Ribulose 5-phosphate (R01056, EC 5.3.1.6). Catalysed by ribose 5-phosphate isomerase B: B0537_15720.
  D-Glyceraldehyde 3-phosphate + Sedoheptulose 7-phosphate <=> D-Erythrose 4-phosphate + D-Fructose 6-phosphate. Sedoheptulose 7-phosphate + D-Glyceraldehyde 3-phosphate <=> D-Erythrose 4-phosphate + D-Fructose 6-phosphate (R08575, EC 2.2.1.2). Catalysed by transaldolase: B0537_15785.
  D-Fructose 6-phosphate <=> D-Fructose 1,6-bisphosphate. D-Fructose 1,6-bisphosphate + H2O <=> D-Fructose 6-phosphate + Orthophosphate (R00762, EC 3.1.3.11). Catalysed by fructose-1,6-bisphosphatase II: B0537_06450.
  D-Fructose 6-phosphate <=> D-Fructose 1,6-bisphosphate. Diphosphate + D-Fructose 6-phosphate <=> Orthophosphate + D-Fructose 1,6-bisphosphate (R00764, EC 2.7.1.90). Catalysed by ATP-dependent phosphofructokinase / diphosphate-dependent phosphofructokinase: B0537_08790.
  L-2-Aminoadipate <=> 2-Oxoadipate. L-2-Aminoadipate + 2-Oxoglutarate <=> 2-Oxoadipate + L-Glutamate (R01939, EC 2.6.1.39). Catalysed by 2-aminoadipate transaminase: B0537_08970, B0537_08985.
  2-Oxoadipate <=> Glutaryl-CoA. 2-Oxoadipate + CoA + NAD+ <=> Glutaryl-CoA + CO2 + NADH + H+ (R01933, EC 1.2.1.-). Catalysed by dihydrolipoyl dehydrogenase: B0537_02455, B0537_02915.
  Indole <=> L-Tryptophan. L-Serine + Indole <=> L-Tryptophan + H2O (R00674, EC 4.2.1.20). Catalysed by tryptophan synthase alpha chain: B0537_11945; tryptophan synthase beta chain: B0537_11950, B0537_12540.
  S-Adenosyl-L-methionine <=> S-Adenosylmethioninamine. S-Adenosyl-L-methionine + H+ <=> S-Adenosylmethioninamine + CO2 (R00178, EC 4.1.1.50). Catalysed by S-adenosylmethionine decarboxylase: B0537_07250, B0537_11045.
  meso-2,6-Diaminoheptanedioate <=> L-2-Amino-6-oxoheptanedioate. meso-2,6-Diaminoheptanedioate + NADP+ + H2O <=> L-2-Amino-6-oxoheptanedioate + Ammonia + NADPH + H+ (R02755, EC 1.4.1.16). Catalysed by diaminopimelate dehydrogenase: B0537_00125.
  L-Arginine <=> Agmatine. L-Arginine <=> Agmatine + CO2 (R00566, EC 4.1.1.19). Catalysed by arginine decarboxylase: B0537_03355.
  Agmatine <=> Putrescine. Agmatine + H2O <=> Putrescine + Urea (R01157, EC 3.5.3.11). Catalysed by agmatinase: B0537_03365.
  Prephenate <=> 3-(4-Hydroxyphenyl)pyruvate. Prephenate + NAD+ <=> 3-(4-Hydroxyphenyl)pyruvate + CO2 + NADH + H+ (R01728, EC 1.3.1.12). Catalysed by prephenate dehydrogenase: B0537_05500.
  Isocitrate <=> 2-Oxoglutarate. Isocitrate + NAD+ <=> 2-Oxoglutarate + CO2 + NADH + H+ (R00709, EC 1.1.1.41). Catalysed by isocitrate dehydrogenase (NAD+): B0537_12120.
  (S)-Malate <=> Fumarate. (S)-Malate <=> Fumarate + H2O (R01082, EC 4.2.1.2). Catalysed by fumarate hydratase subunit alpha: B0537_09250; fumarate hydratase subunit beta: B0537_09245.
  alpha-D-Glucose 6-phosphate <=> beta-D-Glucose 6-phosphate (R02739, EC 5.3.1.9). Catalysed by glucose-6-phosphate isomerase: B0537_14450.
  alpha-D-Glucose 6-phosphate <=> beta-D-Fructose 6-phosphate (R02740, EC 5.3.1.9). Catalysed by glucose-6-phosphate isomerase: B0537_14450.
  alpha-D-Glucose 6-phosphate <=> D-Fructose 6-phosphate (R13199, EC 5.3.1.9). Catalysed by glucose-6-phosphate isomerase: B0537_14450.
  D-Glucose 6-phosphate <=> D-Glucose. ATP + D-Glucose <=> ADP + D-Glucose 6-phosphate (R00299, EC 2.7.1.1). Catalysed by hexokinase: B0537_06895.
  D-Glucose 6-phosphate <=> D-Fructose 6-phosphate (R00771, EC 5.3.1.9). Catalysed by glucose-6-phosphate isomerase: B0537_14450.
  Starch <=> D-Glucose 1-phosphate. Starch + Orthophosphate <=> Amylose + D-Glucose 1-phosphate (R02111, EC 2.4.1.1). Catalysed by glycogen phosphorylase: B0537_03140, B0537_06520; 4-alpha-glucanotransferase: B0537_07165.
  Starch <=> Maltose + Dextrin. Starch <=> Dextrin + Maltose (R02112, EC 3.2.1.133). Catalysed by cyclomaltodextrinase / maltogenic alpha-amylase / neopullulanase: B0537_07160.
  Maltodextrin <=> Maltose. Maltodextrin + H2O <=> Maltose (R11262, EC 3.2.1.133). Catalysed by cyclomaltodextrinase / maltogenic alpha-amylase / neopullulanase: B0537_07160.
  Succinate <=> Succinyl-CoA. ATP + Succinate + CoA <=> ADP + Orthophosphate + Succinyl-CoA (R00405, EC 6.2.1.5). Catalysed by succinyl-CoA synthetase alpha subunit: B0537_08395; succinyl-CoA synthetase beta subunit: B0537_08390.
  Succinate <=> Fumarate. Quinone + Succinate <=> Hydroquinone + Fumarate (R02164, EC 1.3.5.1). Catalysed by succinate dehydrogenase flavoprotein subunit: B0537_09230; succinate dehydrogenase iron-sulfur subunit: B0537_09225; succinate dehydrogenase cytochrome b subunit: B0537_09235.
  L-Threonine <=> Glycine. L-Threonine <=> Glycine + Acetaldehyde (R00751, EC 4.1.2.48). Catalysed by threonine aldolase: B0537_01290.
  L-Threonine <=> 2-Oxobutanoate. L-Threonine <=> 2-Oxobutanoate + Ammonia (R00996, EC 4.3.1.19). Catalysed by threonine dehydratase: B0537_01245, B0537_04400.
  Aminofructose 6-phosphate <=> Iminoerythrose 4-phosphate. Aminofructose 6-phosphate + D-Ribose 5-phosphate <=> Iminoerythrose 4-phosphate + Sedoheptulose 7-phosphate (R06590, EC 2.2.1.1). Catalysed by transketolase: B0537_15290, B0537_15295.
  AMP <=> ADP. ATP + AMP <=> 2 ADP (R00127, EC 2.7.4.3). Catalysed by adenylate kinase: B0537_08200.
  IMP <=> 1-(5'-Phosphoribosyl)-5-formamido-4-imidazolecarboxamide. IMP + H2O <=> 1-(5'-Phosphoribosyl)-5-formamido-4-imidazolecarboxamide (R01127, EC 3.5.4.10). Catalysed by phosphoribosylaminoimidazolecarboxamide formyltransferase / IMP cyclohydrolase: B0537_12245.
  IMP <=> Xanthosine 5'-phosphate. IMP + NAD+ + H2O <=> Xanthosine 5'-phosphate + NADH + H+ (R01130, EC 1.1.1.205). Catalysed by IMP dehydrogenase: B0537_09430.
  Xanthosine 5'-phosphate <=> Xanthine. Xanthosine 5'-phosphate + Diphosphate <=> Xanthine + 5-Phospho-alpha-D-ribose 1-diphosphate (R02142, EC 2.4.2.22, 2.4.2.8). Catalysed by hypoxanthine phosphoribosyltransferase: B0537_12315; xanthine phosphoribosyltransferase: B0537_10925.
  Xanthosine 5'-phosphate <=> Xanthosine. Xanthosine 5'-phosphate + H2O <=> Xanthosine + Orthophosphate (R02719, EC 3.1.3.5). Catalysed by 5'/3'-nucleotidase: B0537_08565.
  Sulfate <=> Adenylyl sulfate. ATP + Sulfate <=> Diphosphate + Adenylyl sulfate (R00529, EC 2.7.7.4). Catalysed by sulfate adenylyltransferase: B0537_03645.
  L-Asparagine <=> L-Aspartate. ATP + L-Aspartate + L-Glutamine + H2O <=> AMP + Diphosphate + L-Asparagine + L-Glutamate (R00578, EC 6.3.5.4). Catalysed by asparagine synthase (glutamine-hydrolysing): B0537_09015, B0537_15500, B0537_15520.
  Ethanol <=> Acetaldehyde. Ethanol + NAD+ <=> Acetaldehyde + NADH + H+ (R00754, EC 1.1.1.1). Catalysed by alcohol dehydrogenase: B0537_11730.
  5-Phosphoribosylamine <=> 5-Phospho-alpha-D-ribose 1-diphosphate. 5-Phosphoribosylamine + Diphosphate + L-Glutamate <=> L-Glutamine + 5-Phospho-alpha-D-ribose 1-diphosphate + H2O (R01072, EC 2.4.2.14). Catalysed by amidophosphoribosyltransferase: B0537_12260.
  L-Leucine <=> 4-Methyl-2-oxopentanoate. L-Leucine + 2-Oxoglutarate <=> 4-Methyl-2-oxopentanoate + L-Glutamate (R01090, EC 2.6.1.42). Catalysed by branched-chain amino acid aminotransferase: B0537_10620.
  beta-D-Glucose <=> beta-D-Glucose 6-phosphate. ATP + beta-D-Glucose <=> ADP + beta-D-Glucose 6-phosphate (R01600, EC 2.7.1.1). Catalysed by hexokinase: B0537_06895.
  Apo-[acyl-carrier protein] <=> Acyl-carrier protein. CoA + Apo-[acyl-carrier protein] <=> Adenosine 3',5'-bisphosphate + Acyl-carrier protein (R01625, EC 2.7.8.7). Catalysed by holo-[acyl-carrier protein] synthase: B0537_14260.
  alpha-D-Glucose <=> alpha-D-Glucose 6-phosphate. ATP + alpha-D-Glucose <=> ADP + alpha-D-Glucose 6-phosphate (R01786, EC 2.7.1.1). Catalysed by hexokinase: B0537_06895.
  N-Acetylornithine <=> N-Acetyl-L-glutamate 5-semialdehyde. N-Acetylornithine + 2-Oxoglutarate <=> N-Acetyl-L-glutamate 5-semialdehyde + L-Glutamate (R02283, EC 2.6.1.11). Catalysed by acetylornithine/N-succinyldiaminopimelate aminotransferase: B0537_02190.
  5-Phosphoribosylamine <=> 5'-Phosphoribosylglycinamide. ATP + 5-Phosphoribosylamine + Glycine <=> ADP + Orthophosphate + 5'-Phosphoribosylglycinamide (R04144, EC 6.3.4.13). Catalysed by phosphoribosylamine---glycine ligase: B0537_12240.
  5'-Phosphoribosylglycinamide <=> 5'-Phosphoribosyl-N-formylglycinamide. 10-Formyltetrahydrofolate + 5'-Phosphoribosylglycinamide <=> Tetrahydrofolate + 5'-Phosphoribosyl-N-formylglycinamide (R04325, EC 2.1.2.2). Catalysed by phosphoribosylglycinamide formyltransferase 1: B0537_12250.
  5'-Phosphoribosyl-N-formylglycinamide <=> 2-(Formamido)-N1-(5'-phosphoribosyl)acetamidine. ATP + 5'-Phosphoribosyl-N-formylglycinamide + L-Glutamine + H2O <=> ADP + Orthophosphate + 2-(Formamido)-N1-(5'-phosphoribosyl)acetamidine + L-Glutamate (R04463, EC 6.3.5.3). Catalysed by phosphoribosylformylglycinamidine synthase subunit PurS: B0537_12275; phosphoribosylformylglycinamidine synthase subunit PurQ / glutaminase: B0537_12270; phosphoribosylformylglycinamidine synthase subunit PurL: B0537_12265.
  2-(Formamido)-N1-(5'-phosphoribosyl)acetamidine <=> Aminoimidazole ribotide. ATP + 2-(Formamido)-N1-(5'-phosphoribosyl)acetamidine <=> ADP + Orthophosphate + Aminoimidazole ribotide (R04208, EC 6.3.3.1). Catalysed by phosphoribosylformylglycinamidine cyclo-ligase: B0537_12255.
  5-Carboxyamino-1-(5-phospho-D-ribosyl)imidazole <=> 1-(5-Phospho-D-ribosyl)-5-amino-4-imidazolecarboxylate (R07405, EC 5.4.99.18). Catalysed by 5-(carboxyamino)imidazole ribonucleotide mutase: B0537_12290.
  1-(5-Phospho-D-ribosyl)-5-amino-4-imidazolecarboxylate <=> 1-(5'-Phosphoribosyl)-5-amino-4-(N-succinocarboxamide)-imidazole. ATP + 1-(5-Phospho-D-ribosyl)-5-amino-4-imidazolecarboxylate + L-Aspartate <=> ADP + Orthophosphate + 1-(5'-Phosphoribosyl)-5-amino-4-(N-succinocarboxamide)-imidazole (R04591, EC 6.3.2.6). Catalysed by phosphoribosylaminoimidazole-succinocarboxamide synthase: B0537_12280.
  1-(5'-Phosphoribosyl)-5-amino-4-(N-succinocarboxamide)-imidazole <=> 1-(5'-Phosphoribosyl)-5-amino-4-imidazolecarboxamide. 1-(5'-Phosphoribosyl)-5-amino-4-(N-succinocarboxamide)-imidazole <=> Fumarate + 1-(5'-Phosphoribosyl)-5-amino-4-imidazolecarboxamide (R04559, EC 4.3.2.2). Catalysed by adenylosuccinate lyase: B0537_12285.
  1-(5'-Phosphoribosyl)-5-amino-4-imidazolecarboxamide <=> 1-(5'-Phosphoribosyl)-5-formamido-4-imidazolecarboxamide. 10-Formyltetrahydrofolate + 1-(5'-Phosphoribosyl)-5-amino-4-imidazolecarboxamide <=> Tetrahydrofolate + 1-(5'-Phosphoribosyl)-5-formamido-4-imidazolecarboxamide (R04560, EC 2.1.2.3). Catalysed by phosphoribosylaminoimidazolecarboxamide formyltransferase / IMP cyclohydrolase: B0537_12245.
  2-Octaprenyl-6-methoxy-1,4-benzoquinone <=> 2-Octaprenyl-3-methyl-6-methoxy-1,4-benzoquinone. 2-Octaprenyl-6-methoxy-1,4-benzoquinone + S-Adenosyl-L-methionine <=> 2-Octaprenyl-3-methyl-6-methoxy-1,4-benzoquinone + S-Adenosyl-L-homocysteine (R04990). Catalysed by demethylmenaquinone methyltransferase / 2-methoxy-6-polyprenyl-1,4-benzoquinol methylase: B0537_09155.
  UDP-glucose <=> D-Glucose 1-phosphate. UTP + D-Glucose 1-phosphate <=> Diphosphate + UDP-glucose (R00289, EC 2.7.7.9). Catalysed by UTP--glucose-1-phosphate uridylyltransferase: B0537_15395.
  D-Fructose <=> D-Fructose 6-phosphate. ATP + D-Fructose <=> ADP + D-Fructose 6-phosphate (R00760, EC 2.7.1.1). Catalysed by hexokinase: B0537_06895.
  Enzyme N6-(dihydrolipoyl)lysine + NAD+ <=> Enzyme N6-(lipoyl)lysine + NADH + H+ (R07618, EC 1.8.1.4). Catalysed by dihydrolipoyl dehydrogenase: B0537_02455, B0537_02915.

## Other genes on the map
  B0537_12855: pyruvate, phosphate dikinase [K01006; EC 2.7.9.1]
  B0537_10380: phosphate--acyl-ACP acyltransferase [K03621; EC 2.3.1.274]

## Modules complete in this genome
  Lysine biosynthesis, DAP aminotransferase pathway, aspartate => lysine (M00527)
  Valine/isoleucine biosynthesis, pyruvate => valine / 2-oxobutanoate => isoleucine (M00019)
  Cysteine biosynthesis, serine => cysteine (M00021)
  Shikimate pathway, phosphoenolpyruvate + erythrose-4P => chorismate (M00022)
  Tryptophan biosynthesis, chorismate => tryptophan (M00023)
  C10-C20 isoprenoid biosynthesis, bacteria (M00364)
  Histidine biosynthesis, PRPP => histidine (M00026)
  Threonine biosynthesis, aspartate => homoserine => threonine (M00018)
  C5 isoprenoid biosynthesis, non-mevalonate pathway (M00096)
  Leucine biosynthesis, 2-oxoisovalerate => 2-oxoisocaproate (M00432)
  Heme biosynthesis, archaea, siroheme => heme (M00847)
